De Novo Triacylglycerol Biosynthesis TG(21:0/12:0/i-12:0) (SMP0109442, PW110485)

Organism: Bos taurus
Category: Metabolic

Description:
A triglyceride (TG, triacylglycerol, TAG, or triacylglyceride) is an ester derived from glycerol and three fatty acids. Triglycerides are the main constituents of body fat in humans and other animals, as well as vegetable fat. They are also present in the blood to enable the bidirectional transference of adipose fat and blood glucose from the liver, and are a major component of human skin oils (Wikipedia). De novo biosynthesis of triglycerides is also known as the phosphatidic acid pathway, and it is mainly associated with the liver and adipose tissue. All membrane-localized enzymes are coloured dark green in the image. First, dihydroxyacetone phosphate (or glycerone phosphate) from glycolysis is used by the cytosolic enzyme glycerol-3-phosphate dehydrogenase [NAD(+)] to synthesize sn-glycerol 3-phosphate. Second, the mitochondrial outer membrane enzyme glycerol-3-phosphate acyltransferase esterifies an acyl-group to the sn-1 position of sn-glycerol 3-phosphate to form 1-acyl-sn-glycerol 3-phosphate (lysophosphatidic acid or LPA). The next three steps are localized to the endoplasmic reticulum membrane. The enzyme 1-acyl-sn-glycerol-3-phosphate acyltransferase converts LPA into phosphatidic acid (1,2-diacyl-sn-glycerol 3-phosphate) by esterifying an acyl-group to the sn-2 position of the glycerol backbone. Next, magnesium-dependent phosphatidate phosphatase catalyzes the conversion of phosphatidic acid into diacylglycerol. Last, the enzyme diacylglycerol O-acyltransferase synthesizes triacylglycerol from diacylglycerol and a fatty acyl-CoA.

Steps:
1. NADH + Dihydroxyacetone phosphate + Hydrogen Ion => NAD + Glycerol 3-phosphate; catalysed by Glycerol-3-phosphate dehydrogenase [NAD(+)], cytoplasmic (GPD1)
2. Heneicosanoyl-CoA + Glycerol 3-phosphate => Coenzyme A + LPA(21:0/0:0); catalysed by Dihydroxyacetone phosphate acyltransferase (GNPAT)
3. Transport: LPA(21:0/0:0) [Mitochondrial Outer Membrane] => LPA(21:0/0:0) [Endoplasmic Reticulum Membrane]
4. LPA(21:0/0:0) + Lauroyl-CoA => Coenzyme A + PA(21:0/12:0); catalysed by 1-acyl-sn-glycerol-3-phosphate acyltransferase alpha (AGPAT1)
5. Water + PA(21:0/12:0) => DG(21:0/12:0/0:0) + Phosphate; catalysed by Lipin 1 (LPIN1)
6. DG(21:0/12:0/0:0) + Isododecanoyl-CoA => Coenzyme A + TG(21:0/12:0/i-12:0); catalysed by Diacylglycerol O-acyltransferase 1 (DGAT1)

Linked pathways:
Glycolysis via Dihydroxyacetone phosphate

Proteins:
Glycerol-3-phosphate dehydrogenase [NAD(+)], cytoplasmic (GPD1, Q5EA88); Dihydroxyacetone phosphate acyltransferase (GNPAT, A4IF87); Lipin 1 (LPIN1, E1BPE8); Diacylglycerol O-acyltransferase 1 (DGAT1, Q8MK44); 1-acyl-sn-glycerol-3-phosphate acyltransferase alpha (AGPAT1, Q95JH2)

Metabolites:
Coenzyme A; DG(21:0/12:0/0:0); Dihydroxyacetone phosphate; Glycerol 3-phosphate; Heneicosanoyl-CoA; Hydrogen Ion; Isododecanoyl-CoA; LPA(21:0/0:0); Lauroyl-CoA; NAD; NADH; PA(21:0/12:0); Phosphate; TG(21:0/12:0/i-12:0); Water